Sulfur metabolism in Rhodotorula toruloides NP11
Subsystem of Rhodosporidium toruloides-GEM_v1.3.0 (ranaabarghout/kinGEMs), a genome-scale metabolic model of Rhodotorula toruloides NP11. It holds 18 reactions and 29 genes.
The model file names no subsystems; reactions are grouped by the subsystem or pathway that their identifiers have in BiGG, VMH, KEGG or MetaCyc, so a group may be only a fragment of its pathway.

1. O-acetylhomoserine (thiol)-lyase, EC 2.5.1.47, 2.5.1.49
   methanethiol + O-acetyl-L-homoserine -> acetate + H+ + L-methionine  (cytoplasm)
   Genes: RHTO_02616
   Note: Included by getModelFromHomology

2. sulfate adenylyltransferase, EC 2.7.7.4
   ATP + H+ + sulphate -> 5'-adenylyl sulfate + diphosphate  (cytoplasm)
   Genes: RHTO_04408
   Note: Included by getModelFromHomology

3. adenylyl-sulfate kinase, EC 2.7.1.25
   5'-adenylyl sulfate + ATP -> 3'-phospho-5'-adenylyl sulfate + ADP + H+  (cytoplasm)
   Genes: RHTO0S_04e07514g or RHTO_02079
   Note: Included by getModelFromHomology

4. phosphoadenylyl-sulfate reductase (thioredoxin), EC 1.8.4.8
   3'-phospho-5'-adenylyl sulfate + TRX1 -> adenosine 3',5'-bismonophosphate + 2 H+ + sulphite + TRX1 disulphide  (cytoplasm)
   Genes: RHTO_03771 and RHTO_06542
   Note: Included by getModelFromHomology

5. 3',5'-bisphosphate nucleotidase, EC 3.1.3.7
   adenosine 3',5'-bismonophosphate + H2O -> AMP + phosphate  (cytoplasm)
   Genes: RHTO_03653
   Note: Included by getModelFromHomology

6. sulfite reductase (NADPH2), EC 1.8.1.2
   5 H+ + 3 NADPH + sulphite -> 3 H2O + hydrogen sulfide + 3 NADP(+)  (cytoplasm)
   Genes: RHTO_06769 and RHTO_02113
   Note: Identified by MENECO to produce biomass components

7. cysteine synthase, EC 2.5.1.47, 2.5.1.49
   hydrogen sulfide + O-acetyl-L-serine -> acetate + H+ + L-cysteine  (cytoplasm)
   Genes: RHTO_02616
   Note: Included by getModelFromHomology

8. cystathionine gamma-synthase, EC 2.5.1.48
   L-cysteine + O-acetyl-L-homoserine -> acetate + H+ + L-cystathionine  (cytoplasm)
   Genes: RHTO_00815
   Note: Included by getModelFromHomology

9. O-acetylhomoserine (thiol)-lyase, EC 2.5.1.47, 2.5.1.49
   hydrogen sulfide + O-acetyl-L-homoserine -> acetate + H+ + L-homocysteine  (cytoplasm)
   Genes: RHTO_02616
   Note: Included by getModelFromHomology

10. 3'-Phospho-5'-adenylyl sulfate 3'-phosphohydrolase, EC 3.1.3.7
   3'-phospho-5'-adenylyl sulfate + H2O -> 5'-adenylyl sulfate + phosphate  (cytoplasm)
   Genes: RHTO_03653
   Note: Included by getModelFromHomology

11. sulfate adenylyltransferase (ADP), EC 2.7.7.5, 2.7.7.53
   ADP + H+ + sulphate -> 5'-adenylyl sulfate + phosphate  (cytoplasm)
   Genes: RHTO_02552
   Note: Identified from homology, manual curation

12. thiosulfate:cyanide sulfurtranserase, EC 2.8.1.1, 2.8.1.-
   hydrogen cyanide + thiosulfate -> H+ + sulphite + thiocyanate  (mitochondrion)
   Genes: RHTO_05136 or RHTO_06458
   Note: Included by getModelFromHomology

13. (R)-lactate:ferricytochrome-c 2-oxidoreductase, EC 1.1.2.4, 1.1.99.-
   (R)-lactate [cytoplasm] + 2 ferricytochrome c [mitochondrion] -> 2 ferrocytochrome c [mitochondrion] + pyruvate [cytoplasm]
   Genes: (RHTO_06352 and RHTO_05208) or (RHTO_05208 and RHTO_02645)
   Note: Included by getModelFromHomology

14. ferrocytochrome-c:hydrogen-peroxide oxidoreductase, EC 1.11.1.5
   2 ferrocytochrome c + hydrogen peroxide -> 2 ferricytochrome c + 2 H2O  (mitochondrion)
   Genes: RHTO_05208 and RHTO_06193
   Note: Included by getModelFromHomology

15. (R)-lactate:ferricytochrome-c 2-oxidoreductase, EC 1.1.2.4, 1.1.99.-
   (R)-lactate + 2 ferricytochrome c -> 2 ferrocytochrome c + pyruvate  (mitochondrion)
   Genes: RHTO_02645 and RHTO_05208
   Note: Included by getModelFromHomology

16. ferrocytochrome-c:oxygen oxidoreductase, EC 1.9.3.1
   ferrocytochrome c [mitochondrion] + 1.266 H+ [mitochondrion] + 0.25 oxygen [mitochondrion] -> ferricytochrome c [mitochondrion] + 0.633 H+ [cytoplasm] + 0.5 H2O [mitochondrion]
   Genes: COX1 and COX2 and COX3 and RHTO_00755 and RHTO_05208 and RHTO_04577 and RHTO_01605 and RHTO_03666 and RHTO_01854 and RHTO_06415 and RHTO_06298 and RHTO_04910
   Note: Identified from homology, manual curation

17. (S)-lactate:ferricytochrome-c 2-oxidoreductase, EC 1.1.2.3
   (S)-lactate [cytoplasm] + 2 ferricytochrome c [mitochondrion] -> 2 ferrocytochrome c [mitochondrion] + pyruvate [cytoplasm]
   Genes: RHTO_05208 and RHTO_00251
   Note: Included by getModelFromHomology

18. ubiquinol:ferricytochrome c reductase, EC 1.10.2.2
   2 ferricytochrome c [mitochondrion] + 1.266 H+ [mitochondrion] + ubiquinol-6 [mitochondrion] -> 2 ferrocytochrome c [mitochondrion] + 2.532 H+ [cytoplasm] + ubiquinone-6 [mitochondrion]
   Note: Modeling reaction required for intercellular transport, gene unknown